MetaCyc:TCA cycle variation V (plant) in an organism or community that the file does not name
Subsystem of Model Exported from COBRA Toolbox (emilpaulitz/PCM), a genome-scale metabolic model of an organism or community that the file does not name. It holds 6 reactions and 2 genes.

reaction | equation | compartment | EC | gene rule | PMID
R00342: (S)-malate:NAD+ oxidoreductase | Nicotinamide adenine dinucleotide + Malate <-> Nicotinamide adenine dinucleotide - reduced + Oxaloacetate + H+, proton | chloroplast | 1.1.1.37 | ATAre_2_3G42910 | -
R00351: acetyl-CoA:oxaloacetate C-acetyltransferase (thioester-hydrolysing) | H2O, water + [FA0705] CoA 2:0 [Acetyl coenzyme A] + Oxaloacetate -> Coenzyme A + H+, proton + Citrate | chloroplast | 2.3.3.1, 2.3.3.3, 2.3.3.5, 2.3.3.16 | - | -
R01325: citrate hydro-lyase (cis-aconitate-forming) | Citrate <-> H2O, water + cis-Aconitate | chloroplast | 4.2.1.3 | ATAre_2_2G13680 | -
R01082: (S)-malate hydro-lyase (fumarate-forming) | Malate <-> H2O, water + Fumarate | chloroplast | 4.2.1.2 | - | -
R00214: (S)-malate:NAD+ oxidoreductase (decarboxylating) | Nicotinamide adenine dinucleotide + Malate -> Nicotinamide adenine dinucleotide - reduced + CO2, carbon dioxide + Pyruvate | chloroplast | 1.1.1.38, 1.1.1.39 | - | -
R08549: 2-oxoglutarate:NAD+ 2-oxidoreductase (CoA-succinylating); | Nicotinamide adenine dinucleotide + Coenzyme A + alpha-Ketoglutarate, 2-Oxoglutarate -> Nicotinamide adenine dinucleotide - reduced + CO2, carbon dioxide + Succinyl-CoA | chloroplast | 1.2.1.105 | - | -